bin1 (pavan-kumar-s/community_modelling): MUC-GLYCAN DEG
Organism: an organism or community that the file does not name
52 reactions and 4 genes.

- H2O + Chitobiose → 2 N-Acetyl-D-glucosamine in the cytosol. chitobiose N-acetylglucosaminohydrolase (EC 3.2.1.52, 3.2.1.29, 3.2.1.30), encoded by NODE_22_89587_88571.
- H2O + Galactosylglycerol → Glycerol + Galactose in the cytosol. Galactosylglycerol galactohydrolase (EC 3.2.1.22), encoded by NODE_7_106440_107789.
- H2O + Galactinol → Galactose + L-Inositol in the cytosol. 3-O-alpha-D-Galactosyl-1D-myo-inositol galactohydrolase (EC 3.2.1.22), encoded by NODE_7_106440_107789.
- H2O + Epimelibiose → Galactose + D-Mannose in the cytosol. Epimelibiose galactohydrolase (EC 3.2.1.22), encoded by NODE_7_106440_107789.
- H2O + Lactose-6-phosphate → Phosphate + LACT in the cytosol. glycosyl hydrolase family 35 protein (EC 3.2.1.23), encoded by NODE_1_1225569_1228613 or NODE_2_615997_618975.
- H2O + LACT → D-Glucose + Galactose in the cytosol. Lactose galactohydrolase (EC 3.2.1.108), encoded by NODE_1_1225569_1228613 or NODE_2_615997_618975.
- H2O + LACT → Galactose + ALPHA-D-GLUCOSE in the cytosol. Lactose galactohydrolase (EC 3.2.1.108), encoded by NODE_1_1225569_1228613 or NODE_2_615997_618975.
- H2O + Melibiitol → Galactose + Sorbitol in the cytosol. Melibiitol galactohydrolase (EC 3.2.1.22), encoded by NODE_7_106440_107789.
- H2O + Stachyose → Galactose + Melitose in the cytosol. a-galactosidase (stachyose) (EC 3.2.1.22), encoded by NODE_7_106440_107789.
- H2O + Melitose → Sucrose + Galactose in the cytosol. Raffinose galactohydrolase (EC 3.2.1.22), encoded by NODE_7_106440_107789.
- H2O + Melitose → Sucrose + beta D-Galactose in the cytosol. Raffinose galactohydrolase (EC 3.2.1.22), encoded by NODE_7_106440_107789.
- H2O + Melitose → Sucrose + alpha-D-Galactose in the cytosol. Raffinose galactohydrolase (EC 3.2.1.22), encoded by NODE_7_106440_107789.
- H2O + Digalactosylceramide ⇌ Galactose + Cerebroside in the cytosol. alpha-galactosidase, putative / melibiase, putative / alpha-D-galactoside galactohydrolase, putative (EC 3.2.1.22), encoded by NODE_7_106440_107789.
- H2O + DGDG ⇌ Galactose + MGDG in the cytosol. alpha-galactosidase, putative / melibiase, putative / alpha-D-galactoside galactohydrolase, putative (EC 3.2.1.22), encoded by NODE_7_106440_107789.
- H2O + GM1 ⇌ Galactose + GM2 in the cytosol. glycosyl hydrolase family 35 protein (EC 3.2.1.23), encoded by NODE_1_1225569_1228613 or NODE_2_615997_618975.
- H2O + GM2 → N-Acetyl-D-chondrosamine + GM3 in the cytosol. N-Acetyl-D-galactosaminyl-(N-acetylneuraminyl)-D-galactosyl-D- glucosylceramide N-acetylhexosaminohydrolase (EC 3.2.1.52, 3.2.1.29, 3.2.1.30), encoded by NODE_22_89587_88571.
- H2O + GM2 → GM3 + N-Acetyl-beta-D-galactosamine in the cytosol. N-Acetyl-D-galactosaminyl-(N-acetylneuraminyl)-D-galactosyl-D- glucosylceramide N-acetylhexosaminohydrolase (EC 3.2.1.52, 3.2.1.29, 3.2.1.30), encoded by NODE_22_89587_88571.
- H2O + Globoside → N-Acetyl-D-chondrosamine + Trihexosylceramide in the cytosol. Trihexosylceramide N-acetylhexosaminohydrolase (EC 3.2.1.52, 3.2.1.29, 3.2.1.30), encoded by NODE_22_89587_88571.
- H2O + 3-Ketolactose → beta-D-Glucose + 3-Keto-beta-D-galactose in the cytosol. 3-Ketolactose galactohydrolase (EC 3.2.1.23), encoded by NODE_1_1225569_1228613 or NODE_2_615997_618975.
- H2O + GA1 → Galactose + GA2 in the cytosol. Gal-beta1->3GalNAc-beta1->4Gal-beta1->4Glc-beta1->1'Cer galactohydrolase (EC 3.2.1.23), encoded by NODE_1_1225569_1228613 or NODE_2_615997_618975.
- H2O + GA2 → LacCer + N-Acetyl-D-chondrosamine in the cytosol. beta-D-Galactosyl-1,4-beta-D-glucosylceramide N-acetylhexosaminohydrolase (EC 3.2.1.52, 3.2.1.29, 3.2.1.30), encoded by NODE_22_89587_88571.
- H2O + LacCer → beta D-Galactose + Glucocerebroside in the cytosol. beta-D-Galactosyl-1,4-beta-D-glucosylceramide galactohydrolase (EC 3.2.1.23), encoded by NODE_1_1225569_1228613 or NODE_2_615997_618975.
- H2O + LacCer → Galactose + Glucocerebroside in the cytosol. beta-D-Galactosyl-1,4-beta-D-glucosylceramide galactohydrolase (EC 3.2.1.23), encoded by NODE_1_1225569_1228613 or NODE_2_615997_618975.
- H2O + LacCer → Glucocerebroside + alpha-D-Galactose in the cytosol. R06099 (EC 3.2.1.23), encoded by NODE_1_1225569_1228613 or NODE_2_615997_618975.
- H2O + GA2 → LacCer + N-Acetyl-beta-D-galactosamine in the cytosol. beta-D-Galactosyl-1,4-beta-D-glucosylceramide N-acetylhexosaminohydrolase (EC 3.2.1.52, 3.2.1.29, 3.2.1.30), encoded by NODE_22_89587_88571.
- H2O + Manninotriose → Galactose + Melibiose in the cytosol. rxn03838 (EC 3.2.1.22), encoded by NODE_7_106440_107789.
- H2O + Melibiose → D-Glucose + Galactose in the cytosol. melibiose galactohydrolase (EC 3.2.1.22), encoded by NODE_7_106440_107789.
- H2O + Melibiose → beta-D-Glucose + alpha-D-Galactose in the cytosol. alpha-D-galactosidase (EC 3.2.1.22), encoded by NODE_7_106440_107789.
- H2O + Melibiose → ALPHA-D-GLUCOSE + alpha-D-Galactose in the cytosol. melibiose galactohydrolase (EC 3.2.1.22), encoded by NODE_7_106440_107789.
- H2O + Digalactosylceramide → Galactose + Cerebroside in the cytosol. Digalactosylceramide galactohydrolase (EC 3.2.1.22), encoded by NODE_7_106440_107789.
- H2O + DGDG → Galactose + MGDG in the cytosol. Digalactosyl-diacylglycerol galactohydrolase (EC 3.2.1.22), encoded by NODE_7_106440_107789.
- H2O + GM1 → Galactose + GM2 in the cytosol. D-Galactosyl-N-acetyl-D-galactosaminyl-(N-acetylneuraminyl)-D- galactosyl-D-glucosylceramide galactohydrolase (EC 3.2.1.23), encoded by NODE_1_1225569_1228613 or NODE_2_615997_618975.
- H2O + Chitobiose → 2 N-Acetyl-beta-D-glucosamine in the cytosol. chitobiose N-acetylglucosaminohydrolase (EC 3.2.1.52, 3.2.1.29, 3.2.1.30), encoded by NODE_22_89587_88571.
- H2O + Galactosylglycerol → Glycerol + beta D-Galactose in the cytosol. Galactosylglycerol galactohydrolase (EC 3.2.1.22), encoded by NODE_7_106440_107789.
- H2O + Galactosylglycerol → Glycerol + alpha-D-Galactose in the cytosol. Galactosylglycerol galactohydrolase (EC 3.2.1.22), encoded by NODE_7_106440_107789.
- H2O + Galactinol → L-Inositol + beta D-Galactose in the cytosol. 1-alpha-D-Galactosyl-myo-inositol galactohydrolase (EC 3.2.1.22), encoded by NODE_7_106440_107789.
- H2O + Galactinol → L-Inositol + alpha-D-Galactose in the cytosol. 1-alpha-D-Galactosyl-myo-inositol galactohydrolase (EC 3.2.1.22), encoded by NODE_7_106440_107789.
- H2O + Epimelibiose → alpha-D-Galactose + ALPHA-D-MANNOSE in the cytosol. Epimelibiose galactohydrolase (EC 3.2.1.22), encoded by NODE_7_106440_107789.
- H2O + Melibiitol → Sorbitol + beta D-Galactose in the cytosol. Melibiitol galactohydrolase (EC 3.2.1.22), encoded by NODE_7_106440_107789.
- H2O + Melibiitol → Sorbitol + alpha-D-Galactose in the cytosol. Melibiitol galactohydrolase (EC 3.2.1.22), encoded by NODE_7_106440_107789.
- H2O + Stachyose → Melitose + beta D-Galactose in the cytosol. R03634 (EC 3.2.1.22), encoded by NODE_7_106440_107789.
- H2O + Stachyose → Melitose + alpha-D-Galactose in the cytosol. R03634 (EC 3.2.1.22), encoded by NODE_7_106440_107789.
- H2O + Digalactosylceramide → beta D-Galactose + Cerebroside in the cytosol. Digalactosylceramide galactohydrolase (EC 3.2.1.22), encoded by NODE_7_106440_107789.
- H2O + Digalactosylceramide → Cerebroside + alpha-D-Galactose in the cytosol. Digalactosylceramide galactohydrolase (EC 3.2.1.22), encoded by NODE_7_106440_107789.
- H2O + Globoside → Trihexosylceramide + N-Acetyl-beta-D-galactosamine in the cytosol. Trihexosylceramide N-acetylhexosaminohydrolase (EC 3.2.1.52, 3.2.1.29, 3.2.1.30), encoded by NODE_22_89587_88571.
- H2O + 2,3-Di-O-acyl-1-O-(6-O-alpha-D-galactosyl-beta-D-galactosyl)-D- glycerol → beta D-Galactose + MGDG in the cytosol. Digalactosyl-diacylglycerol galactohydrolase (EC 3.2.1.22), encoded by NODE_7_106440_107789.
- H2O + 2,3-Di-O-acyl-1-O-(6-O-alpha-D-galactosyl-beta-D-galactosyl)-D- glycerol → MGDG + alpha-D-Galactose in the cytosol. Digalactosyl-diacylglycerol galactohydrolase (EC 3.2.1.22), encoded by NODE_7_106440_107789.
- H2O + GM1 → beta D-Galactose + GM2 in the cytosol. D-Galactosyl-N-acetyl-D-galactosaminyl-(N-acetylneuraminyl)-D- galactosyl-D-glucosylceramide galactohydrolase (EC 3.2.1.23), encoded by NODE_1_1225569_1228613 or NODE_2_615997_618975.
- H2O + GM1 → GM2 + alpha-D-Galactose in the cytosol. D-Galactosyl-N-acetyl-D-galactosaminyl-(N-acetylneuraminyl)-D- galactosyl-D-glucosylceramide galactohydrolase (EC 3.2.1.23), encoded by NODE_1_1225569_1228613 or NODE_2_615997_618975.
- H2O + GA1 → beta D-Galactose + GA2 in the cytosol. Gal-beta1->3GalNAc-beta1->4Gal-beta1->4Glc-beta1->1'Cer galactohydrolase (EC 3.2.1.23), encoded by NODE_1_1225569_1228613 or NODE_2_615997_618975.
- H2O + GA1 → GA2 + alpha-D-Galactose in the cytosol. Gal-beta1->3GalNAc-beta1->4Gal-beta1->4Glc-beta1->1'Cer galactohydrolase (EC 3.2.1.23), encoded by NODE_1_1225569_1228613 or NODE_2_615997_618975.
- H2O + Manninotriose → Melibiose + alpha-D-Galactose in the cytosol. R05549 (EC 3.2.1.22), encoded by NODE_7_106440_107789.

Genes: NODE_22_89587_88571, NODE_1_1225569_1228613, NODE_2_615997_618975, NODE_7_106440_107789